crotonyl-CoA/ethylmalonyl-CoA/hydroxybutyryl-CoA cycle (engineered) in an organism or community that the file does not name
Subsystem of filtered-Reactions.tbl (DriesClose/Validation-PaRMMoSaHN), a genome-scale metabolic model of an organism or community that the file does not name. It holds 7 reactions and 2 genes.

1. 4-hydroxybutanoyl-CoA hydro-lyase, EC 4.2.1.120
   4-Hydroxybutyryl-CoA → H2O + 3-Butenoyl-CoA  (cytosol)
   Genes: OCPOBL_18990
   KEGG R05337; MetaNetX MNXR95008

2. acyl-CoA oxidase (octadecanoyl-CoA), peroxisomal, EC 1.3.3.6
   H+ + O2 + strcoa → H2O2 + (2E)-Octadecenoyl-CoA  (cytosol)
   Genes: OCPOBL_03355

3. acyl-CoA oxidase (hexadecanoyl-CoA), peroxisomal, EC 1.3.3.6
   O2 + Palmitoyl-CoA → H2O2 + (2E)-Hexadecenoyl-CoA  (cytosol)
   Genes: OCPOBL_03355

4. acyl-CoA oxidase, EC 1.3.3.6
   O2 + Myristoyl-CoA → H2O2 + (2E)-Tetradecenoyl-CoA  (cytosol)
   Genes: OCPOBL_03355

5. acyl-CoA oxidase (dodecanoyl-CoA), peroxisomal, EC 1.3.3.6
   O2 + Lauroyl-CoA → H2O2 + (2E)-Dodecenoyl-CoA  (cytosol)
   Genes: OCPOBL_03355

6. acyl-CoA oxidase (decanoyl-CoA), peroxisomal, EC 1.3.3.6
   O2 + Decanoyl-CoA → H2O2 + (2E)-Decenoyl-CoA  (cytosol)
   Genes: OCPOBL_03355

7. 4-hydroxybutanoyl-CoA dehydratase, EC 4.2.1.120
   4-Hydroxybutyryl-CoA → H2O + Crotonyl-CoA  (cytosol)
   Genes: OCPOBL_18990

Genes: OCPOBL_18990, OCPOBL_03355